# Starch and sucrose metabolism - Sphingopyxis sp. USTB-05
KEGG pathway spus00500
Organism: Sphingopyxis sp. USTB-05 (Prokaryotes > Bacteria > Alphaproteobacteria > Sphingopyxis)
Derived from the reference map by orthology, which does not show that the pathway is active here.
Class: Metabolism > Carbohydrate metabolism

[Reactions]
* D-Glucose 1-phosphate => UDP-glucose. UTP + D-Glucose 1-phosphate <=> Diphosphate + UDP-glucose (R00289, EC 2.7.7.9). Catalysed by UTP--glucose-1-phosphate uridylyltransferase: galU (KEC45_00915), galU (KEC45_13980).
* D-Glucose => D-Glucose 6-phosphate. ATP + D-Glucose <=> ADP + D-Glucose 6-phosphate (R00299, EC 2.7.1.2). Catalysed by glucokinase: KEC45_08040.
* alpha,alpha-Trehalose => D-Glucose. alpha,alpha-Trehalose + H2O <=> 2 D-Glucose (R00010, EC 3.2.1.28). Catalysed by alpha,alpha-trehalase: treF (KEC45_03450).
* D-Glucose 6-phosphate <=> D-Fructose 6-phosphate (R00771, EC 5.3.1.9). Catalysed by glucose-6-phosphate isomerase: pgi (KEC45_08755).
* Cellobiose => D-Glucose. Cellobiose + H2O <=> 2 D-Glucose (R00306, EC 3.2.1.21). Catalysed by beta-glucosidase: KEC45_04705, KEC45_05830, bglX (KEC45_12560), KEC45_13720, KEC45_19555; beta-glucosidase: KEC45_12540.
* Cellodextrin => Cellobiose + D-Glucose. Cellodextrin + (n-2) H2O <=> (n-2) D-Glucose + Cellobiose (R02887, EC 3.2.1.21). Catalysed by beta-glucosidase: KEC45_04705, KEC45_05830, bglX, KEC45_13720, KEC45_19555; beta-glucosidase: KEC45_12540.
* Maltose => D-Glucose. Maltose + H2O <=> 2 D-Glucose (R00028, EC 3.2.1.20). Catalysed by alpha-glucosidase: KEC45_04655, KEC45_15185, KEC45_15190.
* Sucrose => D-Glucose + D-Fructose. Sucrose + H2O <=> D-Fructose + D-Glucose (R00801, EC 3.2.1.20). Catalysed by alpha-glucosidase: KEC45_04655, KEC45_15185, KEC45_15190.
* D-Fructose => D-Fructose 6-phosphate. ATP + D-Fructose <=> ADP + D-Fructose 6-phosphate (R00760, EC 2.7.1.4). Catalysed by fructokinase: KEC45_00075, KEC45_02250.
* beta-D-Glucoside => D-Glucose. beta-D-Glucoside + H2O <=> D-Glucose + ROH (R03527, EC 3.2.1.21). Catalysed by beta-glucosidase: KEC45_04705, KEC45_05830, bglX, KEC45_13720, KEC45_19555; beta-glucosidase: KEC45_12540.

[Compounds on the reference map, across all species]
UDP-glucose; D-Glucose; D-Fructose 6-phosphate; Sucrose; D-Glucose 6-phosphate; D-Fructose; D-Glucose 1-phosphate; Cellobiose; Maltose; Isomaltose; Starch; Dextran; GDP-glucose; ADP-glucose; CDP-glucose; beta-D-Glucose 1-phosphate; alpha,alpha'-Trehalose 6-phosphate; Amylose; Dextrin; Cellulose; beta-D-Glucoside; 1,3-beta-D-Glucan; Cyclomaltodextrin; alpha,alpha-Trehalose; alpha-D-Glucose 1,6-bisphosphate; Levanbiose; Cellodextrin; Maltodextrin; Sucrose 6'-phosphate; Maltose 6'-phosphate; (2,1-beta-D-Fructosyl)n; 6-Phospho-beta-D-glucosyl-(1,4)-D-glucose; 3-Ketosucrose; Levan; 1-alpha-D-[(1->4)-alpha-D-Glucosyl](n-1)-alpha-D-glucopyranoside; Sucrose 6-phosphate; alpha-Maltose 1-phosphate

[Related pathways]
* Glycolysis / Gluconeogenesis; Mycolic acid biosynthesis; Amino sugar and nucleotide sugar metabolism
